Threonine and Lysine Metabolism in an organism or community that the file does not name
Subsystem of E. coli iJR904 (bioasp/meneco-pp), a genome-scale metabolic model of an organism or community that the file does not name. It holds 11 reactions.
The model file names no subsystems; reactions are grouped by the subsystem or pathway that their identifiers have in BiGG, VMH, KEGG or MetaCyc, so a group may be only a fragment of its pathway.

1. Aspartate kinase, EC 2.7.2.4
   asp-L + ATP C10H12N5O13P3 <=> ADP C10H12N5O10P2 + 4-Phospho-L-aspartate  (cytosol)

2. Aspartate-semialdehyde dehydrogenase, EC 1.2.1.11
   L-Aspartate 4-semialdehyde + NADP+ + Phosphate <=> H+ + NADPH + 4-Phospho-L-aspartate  (cytosol)

3. Homoserine dehydrogenase (NADPH), EC 1.1.1.3
   hom-L + NADP+ <=> H+ + NADPH + L-Aspartate 4-semialdehyde  (cytosol)

4. Dihydrodipicolinate synthase
   L-Aspartate 4-semialdehyde + Pyruvate => 2,3-Dihydrodipicolinate + H+ + 2 H2O  (cytosol)

5. Dihydrodipicolinate reductase (NADPH), EC 1.3.1.26
   2,3-Dihydrodipicolinate + H+ + NADPH => NADP+ + 2,3,4,5-Tetrahydrodipicolinate  (cytosol)

6. Tetrahydrodipicolinate succinylase, EC 2.3.1.117
   H2O + Succinyl-CoA + 2,3,4,5-Tetrahydrodipicolinate => N-Succinyl-2-L-amino-6-oxoheptanedioate + CoA  (cytosol)

7. Succinyldiaminopimelate transaminase, EC 2.6.1.17
   2-Oxoglutarate + N-Succinyl-LL-2,6-diaminoheptanedioate <=> glu-L + N-Succinyl-2-L-amino-6-oxoheptanedioate  (cytosol)

8. Homoserine kinase, EC 2.7.1.39
   ATP C10H12N5O13P3 + hom-L => ADP C10H12N5O10P2 + H+ + O-Phospho-L-homoserine  (cytosol)

9. Lysine decarboxylase, EC 4.1.1.18
   H+ + lys-L => CO2 + 1,5-Diaminopentane  (cytosol)

10. Succinyl-diaminopimelate desuccinylase, EC 3.5.1.18
   H2O + N-Succinyl-LL-2,6-diaminoheptanedioate => Succinate + 26dap-LL  (cytosol)

11. Diaminopimelate epimerase, EC 5.1.1.7
   26dap-LL <=> Meso-2,6-Diaminoheptanedioate  (cytosol)